gapfilled_cpd00056_c0 (C-CoMP-STC/GEM-mit1002): Phenylalanine metabolism
Organism: an organism or community that the file does not name
11 reactions and 16 genes.
The model file names no subsystems; reactions are grouped by the subsystem or pathway that their identifiers have in BiGG, VMH, KEGG or MetaCyc, so a group may be only a fragment of its pathway.

1. 2-phenylacetamide amidohydrolase (rxn01843_c0), EC 3.5.1.4
   H2O + H+ + 2-Phenylacetamide ⇌ NH3 + PACT  (cytosol)
   Genes: 3639

2. acetaldehyde:NAD+ oxidoreductase (CoA-acetylating) (rxn00171_c0), EC 1.2.1.10
   NAD + CoA + Acetaldehyde ⇌ NADH + Acetyl-CoA + H+  (cytosol)
   Genes: 616 or 1394 or 3149 or 358 or 1446

3. Succinyl-CoA:acetyl-CoA C-acyltransferase (rxn00598_c0), EC 2.3.1.-, 2.3.1.16, 2.3.1.174
   Acetyl-CoA + Succinyl-CoA ⇌ CoA + 3-Oxoadipyl-CoA  (cytosol)

4. (S)-3-hydroxyacyl-CoA:NAD+ oxidoreductase (rxn04750_c0), EC 1.1.1.157, 1.1.1.35
   NAD + 4 H+ + (3S)-3-Hydroxyadipyl-CoA ⇌ NADH + 3-Oxoadipyl-CoA  (cytosol)
   Genes: 1681 or 1248 or 555

5. L-Phenylalanine,tetrahydrobiopterin:oxygen oxidoreductase (4-hydroxylating) (rxn01315_c0), EC 1.14.16.1
   O2 + L-Phenylalanine + Tetrahydrobiopterin → H2O + L-Tyrosine + Dihydrobiopterin  (cytosol)
   Genes: 1115

6. 4-hydroxy-2-oxopentanoate pyruvate-lyase (acetaldehyde-forming) (rxn00540_c0), EC 4.1.3.39
   Pyruvate + Acetaldehyde ⇌ 4-Hydroxy-2-oxovalerate  (cytosol)
   Genes: 2018

7. 2-oxopent-4-enoate hydratase (rxn01893_c0), EC 4.2.1.80
   H2O + Oxopent-4-enoate → 4-Hydroxy-2-oxovalerate  (cytosol)
   Genes: 3231

8. L-Phenylalanine:2-oxoglutarate aminotransferase (rxn00493_c0), EC 2.6.1.1, 2.6.1.5, 2.6.1.57
   2-Oxoglutarate + L-Phenylalanine ⇌ L-Glutamate + Phenylpyruvate  (cytosol)
   Genes: 2548 or 2073 or 2183

9. Phenylpyruvate:oxygen oxidoreductase (hydroxylating,decarboxylating) (rxn00999_c0), EC 1.13.11.27
   O2 + Phenylpyruvate → CO2 + 2-Hydroxyphenylacetate  (cytosol)
   Genes: 1490

10. Phenyllactate:NAD+ oxidoreductase (rxn00997_c0), EC 1.1.1.222, 1.1.1.237
   NAD + PLCT ⇌ NADH + H+ + Phenylpyruvate  (cytosol)

11. L-phenylalanine ammonia-lyase (trans-cinnamate-forming) (rxn00495_c0), EC 4.3.1.24, 4.3.1.25, 4.3.1.5
   L-Phenylalanine → NH3 + (E)-Cinnamate  (cytosol)